AGORA2 Escherichia coli 3 4870: Nucleotide interconversion
Organism: Escherichia coli 3 4870
86 reactions and 72 genes.

- 2,3-cyclic UMP(1-) + Water -> 3-UMP(2-) + proton in the cytosol. 2,3-Cyclic UMP 3-nucleotidohydrolase (EC 3.1.4.16), encoded by BC29_RS00555.
- 2,3-Cyclic CMP + Water -> 3-cmp + proton in the cytosol. 2,3-Cyclic CMP 3-nucleotidohydrolase (EC 3.1.4.16), encoded by BC29_RS00555.
- 2,3-Cyclic AMP + Water -> 3-AMP(2-) + proton in the cytosol. 2,3-Cyclic AMP 3-nucleotidohydrolase (EC 3.1.4.16), encoded by BC29_RS00555.
- 2,3-Cyclic GMP + Water -> 3-GMP + proton in the cytosol. 2,3-Cyclic GMP 3-nucleotidohydrolase (EC 3.1.4.16), encoded by BC29_RS00555.
- AMP + ATP <-> 2 ADP in the cytosol. Adenylate Kinase (EC 2.7.4.3), encoded by 1005450.3.687_17.peg.
- AMP + GTP <-> ADP + GDP in the cytosol. Adentylate Kinase (GTP) (EC 2.7.4.10, 2.7.4.4), encoded by 1005450.3.687_17.peg.
- ATP -> 3,5-cyclic AMP(1-) + Diphosphate in the cytosol. Adenylate Cyclase (EC 4.6.1.1), encoded by (BC29_RS02565 or WP_000281680.1 or BC29_RS06510) or (BC29_RS06510 or WP_000281680.1 or BC29_RS02565).
- 3,5-cyclic AMP(1-) + Water -> AMP + proton in the cytosol. 3, 5-Cyclic-Nucleotide Phosphodiesterase (EC 3.1.4.17, 3.1.4.53), encoded by BC29_RS06585.
- ADPribose + Water -> AMP + 2 proton + alpha-D-Ribose 5-phosphate in the cytosol. ADPribose Diphosphatase (EC 3.6.1.13), encoded by WP_000917117.1 or BC29_RS06575.
- AMP + Water -> Adenine + alpha-D-Ribose 5-phosphate in the cytosol. AMP nucleosidase (EC 3.2.2.4), encoded by BC29_RS11780 or WP_001060244.1.
- Adenine + Water + proton -> Hypoxanthine + Ammonium in the cytosol. adenine deaminase (EC 3.5.4.2), encoded by WP_001065705.1 or BC29_RS03330.
- Water + Hypoxanthine + Nicotinamide adenine dinucleotide -> proton + Nicotinamide adenine dinucleotide - reduced + Xanthine in the cytosol. hypoxanthine dehydrogenase (EC 1.17.1.4), encoded by BC29_RS22330 or BC29_RS07415 or BC29_RS07410 or BC29_RS07405.
- hydrogenphosphate + xanthosine <-> alpha-D-Ribose 1-phosphate + Xanthine in the cytosol. Purine-Nucleoside Phosphorylase (Xanthosine) (EC 2.4.2.-, 2.4.2.1), encoded by BC29_RS23870 or WP_000224877.1.
- Adenosine + hydrogenphosphate <-> Adenine + alpha-D-Ribose 1-phosphate in the cytosol. Purine-Nucleoside Phosphorylase (Adenosine) (EC 2.4.2.1), encoded by BC29_RS23870 or WP_000224877.1.
- P(1),P(4)-bis(5-adenosyl) tetraphosphate(4-) + Water -> 2 ADP + 2 proton in the cytosol. Ap4A hydrolase (EC 3.6.1.41), encoded by BC29_RS23540.
- Water + adenosine 3,5-bismonophosphate(4-) -> AMP + hydrogenphosphate in the cytosol. 3, 5-Bisphosphate Nucleotidase (EC 3.1.3.7, 3.1.3.97), encoded by BC29_RS00550.
- 3,5-Cyclic nucleotide + Water <-> Nucleoside 5-phosphate in the cytosol. 3,5-Cyclic-nucleotide 5-nucleotidohydrolase, encoded by BC29_RS06585.
- ATP + Cytidine -> ADP + CMP + proton in the cytosol. ATPcytidine 5-Phosphotransferase (EC 2.7.1.213, 2.7.1.48), encoded by BC29_RS11300 or WP_001295424.1 or (WP_000808389.1 or BC29_RS07770).
- Cytidine + GTP -> CMP + GDP + proton in the cytosol. cytidine kinase (GTP) (EC 2.7.1.213, 2.7.1.48), encoded by BC29_RS11300 or WP_001295424.1 or (WP_000808389.1 or BC29_RS07770).
- ATP + CMP <-> ADP + CDP in the cytosol. Cytidylate Kinase (CMP) (EC 2.7.4.14, 2.7.4.25), encoded by BC29_RS19070 or WP_000125016.1.
- AMP + CTP <-> ADP + CDP in the cytosol. adenylate kinase (CTP), encoded by 1005450.3.687_17.peg.
- ATP + CDP <-> ADP + CTP in the cytosol. Nucleoside-Diphosphate Kinase (ATP:CDP) (EC 2.7.4.6), encoded by BC29_RS08890 or WP_000963837.1.
- CTP + Water + proton -> Ammonium + UTP in the cytosol. dCTP deaminase (EC 3.5.4.13), encoded by BC29_RS11305 or WP_001234777.1.
- ATP + Ammonium + UTP -> ADP + CTP + 2 proton + hydrogenphosphate in the cytosol. CTP Synthase (NH3) (EC 6.3.4.2), encoded by BC29_RS07885 or (BC29_RS05945 or WP_000207678.1).
- CTP + Reduced thioredoxin -> dCTP + Water + Oxidized thioredoxin in the cytosol. ribonucleoside-triphosphate reductase (CTP) (EC 1.17.4.2), encoded by BC29_RS00450.
- AMP + dCTP <-> ADP + dCDP in the cytosol. adenylate kinase (dCTP), encoded by 1005450.3.687_17.peg.
- ATP + dCMP <-> ADP + dCDP in the cytosol. Cytidylate Kinase (dCMP) (EC 2.7.4.13, 2.7.4.14, 2.7.4.25), encoded by WP_000125016.1 or BC29_RS19070.
- ATP + dCDP <-> ADP + dCTP in the cytosol. Nucleoside-Diphosphate Kinase (ATP:dCDP) (EC 2.7.4.6), encoded by BC29_RS08890 or WP_000963837.1.
- dCTP + Water + proton -> dUTP + Ammonium in the cytosol. dCTP deaminase (EC 3.5.4.13), encoded by WP_001234777.1 or BC29_RS11305.
- AMP + dUTP <-> ADP + dUDP in the cytosol. adenylate kinase (dUTP), encoded by 1005450.3.687_17.peg.
- ATP + dUDP <-> ADP + dUTP in the cytosol. Nucleoside-Diphosphate Kinase (ATP:dUDP) (EC 2.7.4.6), encoded by BC29_RS08890 or WP_000963837.1.
- ATP + dUMP <-> ADP + dUDP in the cytosol. ATP:dUMP Phosphotransferase (EC 3.2.1.18), encoded by WP_001301691.1 or BC29_RS01130 or BC29_RS03615.
- Cytidine + UTP -> CMP + proton + UDP in the cytosol. UTPcytidine 5-phosphotransferase (EC 2.7.1.48), encoded by BC29_RS11300 or WP_001295424.1 or (WP_000808389.1 or BC29_RS07770).
- ATP + UDP <-> ADP + UTP in the cytosol. Nucleoside-Diphosphate Kinase (ATP:UDP) (EC 2.7.4.6), encoded by 1005450.3.3384_16.peg.
- Reduced thioredoxin + UTP -> dUTP + Water + Oxidized thioredoxin in the cytosol. ribonucleoside-triphosphate reductase (UTP) (EC 1.17.4.2), encoded by BC29_RS00450.
- AMP + UTP <-> ADP + UDP in the cytosol. Uridine triphosphate:AMP phosphotransferase (EC 2.7.4.10), encoded by 1005450.3.687_17.peg.
- CDP + Reduced thioredoxin -> dCDP + Water + Oxidized thioredoxin in the cytosol. Ribonucleoside-Diphosphate Reductase (CDP) (EC 1.17.4.1), encoded by BC29_RS10410 or (BC29_RS08390 and BC29_RS08385 and BC29_RS08395) or BC29_RS10415.
- ATP + dGMP <-> ADP + dGDP in the cytosol. Deoxyguanylate Kinase (dGMP:ATP) (EC 2.7.4.12, 2.7.4.13, 2.7.4.8), encoded by (WP_001301691.1 or BC29_RS01130 or BC29_RS03615) or (BC29_RS01130 or WP_001301691.1 or BC29_RS03615).
- AMP + dGTP <-> ADP + dGDP in the cytosol. adenylate kinase (dGTP), encoded by 1005450.3.687_17.peg.
- ATP + dGDP <-> ADP + dGTP in the cytosol. Nucleoside-Diphosphate Kinase (ATP:dGDP) (EC 2.7.4.6), encoded by BC29_RS08890 or WP_000963837.1.
- dGTP + Water -> Deoxyguanosine + triphosphate(5-) in the cytosol. Nucleoside triphosphate tripolyhydrolase (EC 3.1.5.1), encoded by WP_000057080.1.
- AMP + triphosphate(5-) <-> ADP + Diphosphate in the cytosol. adenylate kinase (Inorganic triphosphate) (EC 2.7.4.3), encoded by WP_001220233.1 or BC29_RS21345.
- ATP + Deoxyuridine -> ADP + dUMP + proton in the cytosol. Deoxyuridine Kinase (ATP:Deoxyuridine) (EC 2.7.1.145, 2.7.1.21), encoded by (BC29_RS16125 or WP_000068079.1) or WP_001173673.1.
- dUMP + 5,10-Methylenetetrahydrofolate -> 7,8-Dihydrofolate + dTMP in the cytosol. Thymidylate Synthase (EC 2.1.1.45), encoded by 1005450.3.3664_20.peg.
- ATP + dTMP -> ADP + dTDP in the cytosol. DTMP Kinase (EC 2.7.4.12, 2.7.4.13, 2.7.4.9), encoded by WP_001256997.1 or BC29_RS17305.
- AMP + dTTP <-> ADP + dTDP in the cytosol. adenylate kinase (dTTP), encoded by 1005450.3.687_17.peg.
- ATP + dTDP <-> ADP + dTTP in the cytosol. Nucleoside-Diphosphate Kinase (ATP:dTDP) (EC 2.7.4.6), encoded by BC29_RS08890 or WP_000963837.1.
- Deoxyuridine + hydrogenphosphate <-> 2-Deoxy-D-ribose 1-phosphate + uracil in the cytosol. Deoxyuridine Phosphorylase (EC 2.4.2.1, 2.4.2.2, 2.4.2.3, 2.4.2.4), encoded by BC29_RS23870 or WP_000224877.1.
- Guanosine 3-diphosphate 5-triphosphate + Water -> proton + hydrogenphosphate + Guanosine 3,5-bis(diphosphate) in the cytosol. guanosine-5-triphosphate,3-diphosphate diphosphatase (EC 3.6.1.40), encoded by BC29_RS02700 or WP_001295254.1.
- Water + Guanosine 3,5-bis(diphosphate) -> GDP + Diphosphate in the cytosol. guanosine-3,5-bis(diphosphate) 3-diphosphatase (EC 3.1.7.2), encoded by BC29_RS03605 or BC29_RS07865.
- Water + Inosine -> Hypoxanthine + D-ribose in the cytosol. Inosine hydrolase (EC 3.2.2.8), encoded by BC29_RS23650 or BC29_RS10735.
- ATP + GDP <-> ADP + GTP in the cytosol. Nucleoside-Diphosphate Kinase (ATP:GDP) (EC 2.7.4.6), encoded by BC29_RS08890 or WP_000963837.1.
- ATP + dIDP <-> ADP + dITP(4-) in the cytosol. Nucleoside-Diphosphate Kinase (ATP:DIDP) (EC 2.7.4.6), encoded by WP_000963837.1.
- ATP + Nucleoside phosphate <-> ADP + Nucleoside diphosphate in the cytosol. ATP:nucleoside-phosphate phosphotransferase, encoded by BC29_RS03615 or WP_001301691.1 or BC29_RS01130.
- dAMP(2-) + Water -> 2-deoxyadenosine + hydrogenphosphate in the cytosol. 5-Nucleotidase (dAMP) (EC 3.1.3.5, 3.1.3.89), encoded by BC29_RS21315.
- 2-deoxyadenosine + Water + proton -> Deoxyinosine + Ammonium in the cytosol. Deoxyadenosine Deaminase (EC 3.5.4.4), encoded by BC29_RS13730 or WP_000567512.1.
- AMP + Water -> Adenosine + hydrogenphosphate in the cytosol. 5-Nucleotidase (AMP) (EC 3.1.3.5), encoded by BC29_RS21315.
- Adenosine + ATP -> ADP + AMP + proton in the cytosol. Adenosine Kinase (EC 2.7.1.20, 2.7.1.74), encoded by WP_001269520.1 or BC29_RS23290.
- dGMP + Water -> Deoxyguanosine + hydrogenphosphate in the cytosol. 5-Nucleotidase (dGMP) (EC 3.1.3.5, 3.1.3.89), encoded by BC29_RS21315.
- 3,5-cyclic GMP(1-) + Water -> GMP + proton in the cytosol. 3, 5-Cyclic-Nucleotide Phosphodiesterase (EC 3.1.4.17, 3.1.4.35), encoded by BC29_RS06585.
- ATP + GMP <-> ADP + GDP in the cytosol. Guanylate Kinase (GMP:ATP) (EC 2.7.4.8), encoded by (BC29_RS03615 or BC29_RS01130 or WP_001301691.1) or (BC29_RS03615 or BC29_RS01130 or WP_001301691.1).
- dATP + GMP <-> dADP + GDP in the cytosol. guanylate kinase (GMPdATP) (EC 2.7.4.8), encoded by BC29_RS01130 or WP_001301691.1 or BC29_RS03615.
- AMP + dATP <-> ADP + dADP in the cytosol. adenylate kinase (dATP), encoded by 1005450.3.687_17.peg.
- ATP + dADP <-> ADP + dATP in the cytosol. Nucleoside-Diphosphate Kinase (ATP:dADP) (EC 2.7.4.6), encoded by BC29_RS08890 or WP_000963837.1.
- ATP + dAMP(2-) <-> ADP + dADP in the cytosol. ATP:AMP Phosphotransferase Ec:2.7.4.11, encoded by BC29_RS21345 or WP_001220233.1.
- GMP + 2 proton + Nicotinamide adenine dinucleotide phosphate - reduced -> IMP + Nicotinamide adenine dinucleotide phosphate + Ammonium in the cytosol. GMP Reductase (EC 1.7.1.7), encoded by 1005450.3.245.peg.
- L-aspartate + GTP + IMP -> N6-(1,2-Dicarboxyethyl)-AMP + GDP + 2 proton + hydrogenphosphate in the cytosol. Adenylosuccinate Synthase (EC 6.3.4.4), encoded by 1005450.3.5197.peg.
- Water + IMP + Nicotinamide adenine dinucleotide -> proton + Nicotinamide adenine dinucleotide - reduced + Xanthosine 5-phosphate in the cytosol. IMP Dehydrogenase (EC 1.1.1.205), encoded by 1005450.3.3373_19.peg.
- ATP + L-glutamine + Water + Xanthosine 5-phosphate -> AMP + L-glutamate + GMP + 2 proton + Diphosphate in the cytosol. GMP Synthase (EC 6.3.5.2), encoded by 1005450.3.3374_17.peg.
- GMP + Water -> Guanosine + hydrogenphosphate in the cytosol. 5-Nucleotidase (GMP) (EC 3.1.3.5), encoded by BC29_RS21315.
- Guanosine + Water -> Guanine + D-ribose in the cytosol. Guanosine ribohydrolase (EC 3.2.2.1), encoded by BC29_RS23650 or BC29_RS10735.
- ATP + Guanosine -> ADP + GMP + proton in the cytosol. guanosine kinase (EC 2.7.1.73), encoded by BC29_RS21330.
- Guanosine + Water + proton <-> Ammonium + xanthosine in the cytosol. Guanosine Aminohydrolase (EC 3.5.4.15), encoded by BC29_RS11500.
- Water + xanthosine -> D-ribose + Xanthine in the cytosol. Xanthosine hydrolase (EC 3.2.2.8), encoded by BC29_RS23650 or BC29_RS10735.
- Water + Xanthosine 5-phosphate -> hydrogenphosphate + xanthosine in the cytosol. 5-Nucleotidase (XMP) (EC 3.1.3.5), encoded by BC29_RS21315.
- ADP + Reduced thioredoxin -> dADP + Water + Oxidized thioredoxin in the cytosol. Ribonucleoside-Diphosphate Reductase (ADP) (EC 1.17.4.1), encoded by BC29_RS10410 or (BC29_RS08385 and BC29_RS08395 and BC29_RS08390) or BC29_RS10415.
- GDP + Reduced thioredoxin -> dGDP + Water + Oxidized thioredoxin in the cytosol. Ribonucleoside-Diphosphate Reductase (GDP) (EC 1.17.4.1), encoded by BC29_RS10410 or (BC29_RS08390 and BC29_RS08395 and BC29_RS08385) or BC29_RS10415.
- Reduced thioredoxin + UDP -> dUDP + Water + Oxidized thioredoxin in the cytosol. Ribonucleoside-Diphosphate Reductase (UDP) (EC 1.17.4.1), encoded by BC29_RS10410 or (BC29_RS08395 and BC29_RS08385 and BC29_RS08390) or BC29_RS10415.
- ATP + Reduced thioredoxin -> dATP + Water + Oxidized thioredoxin in the cytosol. ribonucleoside-triphosphate reductase (ATP) (EC 1.17.4.2), encoded by BC29_RS00450.
- GTP + Reduced thioredoxin -> dGTP + Water + Oxidized thioredoxin in the cytosol. ribonucleoside-triphosphate reductase (GTP) (EC 1.17.4.2), encoded by BC29_RS00450.
- ATP + proton + sulfate -> 5-adenylyl sulfate(2-) + Diphosphate in the cytosol. Sulfate Adenylyltransferase (EC 2.7.7.4), encoded by 1005450.3.3579_9.peg or 1005450.3.3580_10.peg.
- 5-adenylyl sulfate(2-) + ATP -> ADP + proton + Phosphoadenosine phosphosulfate in the cytosol. Adenylyl-Sulfate Kinase (EC 2.7.1.25), encoded by 1005450.3.3578.peg.
- ATP + Thymidine -> ADP + dTMP + proton in the cytosol. Thymidine Kinase (ATP:Thymidine) (EC 2.7.1.145, 2.7.1.21), encoded by (BC29_RS16125 or WP_000068079.1) or WP_001173673.1.
- ATP + UMP <-> ADP + UDP in the cytosol. UMP Kinase (EC 2.7.4.14, 2.7.4.22, 2.7.4.4), encoded by (BC29_RS21345 or WP_001220233.1) or (WP_001301691.1 or BC29_RS01130 or BC29_RS03615).
- Cytidine + ITP(3-) -> CMP + proton + IDP(3-) in the cytosol. ITPcytidine 5-phosphotransferase (EC 2.7.4.14), encoded by (WP_000125016.1 or BC29_RS19070) or (WP_000808389.1 or BC29_RS07770).
- ATP + IDP(3-) <-> ADP + ITP(3-) in the cytosol. Nucleoside-Diphosphate Kinase (ATP:IDP) (EC 2.7.4.6), encoded by BC29_RS08890 or WP_000963837.1.